Path2Models BMID000000140933: Carotenoid biosynthesis
Organism: Mycobacterium tuberculosis (strain F11)
3 reactions and 2 genes.
The model assigns no subsystems; reactions are grouped by the KEGG pathway of their KEGG reaction, so a group may be only a fragment of its pathway. Arrows are two-way because the pipeline did not curate directions.

1. Geranylgeranyl-diphosphate:geranylgeranyl-diphosphate geranylgeranyltransferase, EC 2.5.1.32, 2.5.1.99
   2 Geranylgeranyl diphosphate ⇌ diphosphate(3-) + (1R,2R,3R)-prephytoene diphosphate  (intracellular)
   Genes: TBFG_13432

2. prephytoene diphosphate:geranylgeranyl-diphosphate geranylgeranyltransferase, EC 2.5.1.32
   diphosphate(3-) + 15-cis-phytoene ⇌ (1R,2R,3R)-prephytoene diphosphate  (intracellular)
   Genes: TBFG_13432 or MetaCyc_GH7I_3464_MONOMER

3. prephytoene diphosphate:geranylgeranyl-diphosphate geranylgeranyltransferase, EC 2.5.1.32, 2.5.1.99
   diphosphate(3-) + all-trans-phytoene ⇌ (1R,2R,3R)-prephytoene diphosphate  (intracellular)
   Genes: TBFG_13432 or MetaCyc_GH7I_3464_MONOMER